A KEGG organism pathway
Organism: Rhizobium sp. Y9 (Prokaryotes > Bacteria > Alphaproteobacteria > Rhizobium)
Genes are placed on KEGG's reference pathway by orthology. The organism may not use every step.
Only part of this genome's gene assignments is listed here. (part 8 of 8)

Further reactions:
- Nitroalkane <=> Nitrite. Ethylnitronate + Oxygen + Reduced FMN <=> Acetaldehyde + Nitrite + FMN + H2O (R00025, EC 1.13.12.16). Catalysed by nitronate monooxygenase: BLX90_00455.
- Peptide <=> L-Proline. Peptide + H2O <=> L-Proline + Peptide (R00135, EC 3.4.11.5). Catalysed by proline iminopeptidase: BLX90_02725, BLX90_03615.
- (R)-Malate <=> Pyruvate. (R)-Malate + NAD+ <=> Pyruvate + CO2 + NADH + H+ (R00215, EC 1.1.1.83). Catalysed by tartrate dehydrogenase/decarboxylase / D-malate dehydrogenase: BLX90_20095.
- 4-Carboxy-4-hydroxy-2-oxoadipate <=> Oxaloacetate. 4-Carboxy-4-hydroxy-2-oxoadipate <=> Oxaloacetate + Pyruvate (R00350, EC 4.1.3.17). Catalysed by 4-hydroxy-4-methyl-2-oxoglutarate aldolase: BLX90_15290, BLX90_19665.
- 4-Hydroxy-2-oxoglutarate <=> Glyoxylate. 4-Hydroxy-2-oxoglutarate <=> Pyruvate + Glyoxylate (R00470, EC 4.1.3.42). Catalysed by 2-dehydro-3-deoxyphosphogluconate aldolase / (4S)-4-hydroxy-2-oxoglutarate aldolase: BLX90_14535.
- L-Asparagine <=> L-Aspartate. L-Asparagine + H2O <=> L-Aspartate + Ammonia (R00485, EC 3.5.1.1). Catalysed by L-asparaginase: BLX90_16890; L-asparaginase / beta-aspartyl-peptidase: BLX90_20285.
- ITP <=> IMP. ITP + H2O <=> IMP + Diphosphate (R00720, EC 3.6.1.66). Catalysed by XTP/dITP diphosphohydrolase: BLX90_00015; nucleoside triphosphate diphosphatase: BLX90_05620.
- ITP <=> IDP. ATP + IDP <=> ADP + ITP (R00722, EC 2.7.4.6). Catalysed by nucleoside-diphosphate kinase: BLX90_03865.
- Ethanol <=> Acetaldehyde. Ethanol + NADP+ <=> Acetaldehyde + NADPH + H+ (R00746, EC 1.1.1.2). Catalysed by alcohol dehydrogenase (NADP+): BLX90_05705, BLX90_07745.
- Ethanol <=> Acetaldehyde. Ethanol + NAD+ <=> Acetaldehyde + NADH + H+ (R00754, EC 1.1.1.1). Catalysed by alcohol dehydrogenase: BLX90_08310; S-(hydroxymethyl)glutathione dehydrogenase / alcohol dehydrogenase: BLX90_06205; alcohol dehydrogenase, propanol-preferring: BLX90_01400.
- Mannitol <=> D-Fructose. Mannitol + NAD+ <=> D-Fructose + NADH + H+ (R00868, EC 1.1.1.67). Catalysed by mannitol 2-dehydrogenase: BLX90_14725.
- D-Ribose <=> D-Ribose 5-phosphate. ATP + D-Ribose <=> ADP + D-Ribose 5-phosphate (R01051, EC 2.7.1.15). Catalysed by ribokinase: BLX90_00200.
- O-Acetyl-L-homoserine <=> L-Homocysteine. O-Acetyl-L-homoserine + Hydrogen sulfide <=> L-Homocysteine + Acetate (R01287, EC 2.5.1.49). Catalysed by O-acetylhomoserine (thiol)-lyase: BLX90_04450.
- Acyl-[acyl-carrier protein] <=> trans-2,3-Dehydroacyl-[acyl-carrier protein]. Acyl-[acyl-carrier protein] + NADP+ <=> trans-2,3-Dehydroacyl-[acyl-carrier protein] + NADPH + H+ (R01404, EC 1.3.1.10). Catalysed by enoyl-[acyl-carrier protein] reductase I: BLX90_02065, BLX90_12340.
- 5-Methylcytosine <=> Thymine. 5-Methylcytosine + H2O <=> Thymine + Ammonia (R01411, EC 3.5.4.1). Catalysed by cytosine/creatinine deaminase: BLX90_19780.
- D-Xylonate <=> 2-Dehydro-3-deoxy-D-xylonate. D-Xylonate <=> 2-Dehydro-3-deoxy-D-xylonate + H2O (R02429, EC 4.2.1.82). Catalysed by xylonate dehydratase: BLX90_11145, BLX90_21130.
- D-Xylose <=> D-Xylulose (R01432, EC 5.3.1.5). Catalysed by xylose isomerase: BLX90_14585.
- Cob(I)alamin <=> Cobamide coenzyme. ATP + Cob(I)alamin <=> Triphosphate + Cobamide coenzyme (R01492, EC 2.5.1.17). Catalysed by cob(I)alamin adenosyltransferase: BLX90_16165; cob(I)alamin adenosyltransferase: BLX90_11500.
- Deoxycytidine <=> dCMP. dCMP + H2O <=> Deoxycytidine + Orthophosphate (R01664, EC 3.1.3.5, 3.1.3.89). Catalysed by 5'/3'-nucleotidase: BLX90_06345; 5'-nucleotidase: BLX90_03535; 5'-nucleotidase / UDP-sugar diphosphatase: BLX90_16785.
- Pyridoxal <=> Pyridoxine. Pyridoxine + NADP+ <=> Pyridoxal + NADPH + H+ (R01708, EC 1.1.1.65). Catalysed by pyridoxine 4-dehydrogenase: BLX90_23550.
- Pyridoxal <=> Pyridoxamine. Pyridoxamine + H2O + Oxygen <=> Pyridoxal + Ammonia + Hydrogen peroxide (R01710, EC 1.4.3.5). Catalysed by pyridoxamine 5'-phosphate oxidase: BLX90_02080.
- Pyridoxal <=> Pyridoxine. Pyridoxine + Oxygen <=> Pyridoxal + Hydrogen peroxide (R01711, EC 1.4.3.5). Catalysed by pyridoxamine 5'-phosphate oxidase: BLX90_02080.
- (R)-S-Lactoylglutathione <=> (R)-Lactate. (R)-S-Lactoylglutathione + H2O <=> Glutathione + (R)-Lactate (R01736, EC 3.1.2.6). Catalysed by hydroxyacylglutathione hydrolase: BLX90_08550, BLX90_16280.
- O-Acetyl-L-homoserine <=> L-Homoserine. Acetyl-CoA + L-Homoserine <=> CoA + O-Acetyl-L-homoserine (R01776, EC 2.3.1.31). Catalysed by homoserine O-succinyltransferase/O-acetyltransferase: BLX90_11065.
- Quinate <=> 3-Dehydroquinate. Quinate + NAD+ <=> 3-Dehydroquinate + NADH + H+ (R01872, EC 1.1.1.24). Catalysed by quinate/shikimate dehydrogenase (NAD+): BLX90_14350.
- Quinate <=> 3-Dehydroquinate. Quinate + PQQ <=> PQQH2 + 3-Dehydroquinate (R01873, EC 1.1.5.8). Catalysed by quinate dehydrogenase (quinone): BLX90_20420.
- O-Acetyl-L-homoserine <=> L-Homocysteine. O-Acetyl-L-homoserine + Thiosulfate + Thioredoxin + H+ <=> L-Homocysteine + Sulfite + Thioredoxin disulfide + Acetate (R02026). Catalysed by O-acetylhomoserine (thiol)-lyase: BLX90_04450.
- Imidazole-4-acetaldehyde <=> Imidazole-4-acetate. Imidazole-4-acetaldehyde + NAD+ + H2O <=> Imidazole-4-acetate + NADH + H+ (R04065, EC 1.2.1.3). Catalysed by aldehyde dehydrogenase (NAD+): BLX90_20100, BLX90_22385.
- Mannitol <=> D-Mannitol 1-phosphate. D-Mannitol 1-phosphate + H2O <=> Mannitol + Orthophosphate (R02167, EC 3.1.3.22). Catalysed by mannitol-1-/sugar-/sorbitol-6-phosphatase: BLX90_20990.
- Nicotinamide-beta-riboside <=> Nicotinamide. Nicotinamide-beta-riboside + Orthophosphate <=> Nicotinamide + alpha-D-Ribose 1-phosphate (R02294, EC 2.4.2.1). Catalysed by purine-nucleoside phosphorylase: BLX90_12255.
- Nicotinamide-beta-riboside <=> Nicotinamide D-ribonucleotide. Nicotinamide D-ribonucleotide + H2O <=> Nicotinamide-beta-riboside + Orthophosphate (R02323, EC 3.1.3.5). Catalysed by 5'/3'-nucleotidase: BLX90_06345; 5'-nucleotidase / UDP-sugar diphosphatase: BLX90_16785.
- Nicotinamide D-ribonucleotide <=> NAD+. NAD+ + H2O <=> AMP + Nicotinamide D-ribonucleotide (R00103, EC 3.6.1.22, 3.6.1.9). Catalysed by NAD+ diphosphatase: BLX90_12105; nucleoside triphosphate diphosphatase: BLX90_05620.
- Nicotinamide D-ribonucleotide <=> NAD+. ATP + Nicotinamide D-ribonucleotide <=> Diphosphate + NAD+ (R00137, EC 2.7.7.18). Catalysed by nicotinate-nucleotide adenylyltransferase: BLX90_11355.
- Nicotinamide D-ribonucleotide <=> Nicotinate D-ribonucleotide. Nicotinamide D-ribonucleotide + H2O <=> Nicotinate D-ribonucleotide + Ammonia (R02322, EC 3.5.1.42). Catalysed by nicotinamide-nucleotide amidase: BLX90_05200.
- L-Rhamnose <=> L-Rhamnulose (R02437, EC 5.3.1.14). Catalysed by L-rhamnose isomerase / sugar isomerase: BLX90_15710.
- Deoxycytidine <=> Deoxyuridine. Deoxycytidine + H2O <=> Deoxyuridine + Ammonia (R02485, EC 3.5.4.5). Catalysed by cytidine deaminase: BLX90_12250.
- Deoxyuridine <=> dUMP. ATP + Deoxyuridine <=> ADP + dUMP (R02099, EC 2.7.1.21). Catalysed by thymidine kinase: BLX90_08955.
- Deoxyuridine <=> dUMP. dUMP + H2O <=> Deoxyuridine + Orthophosphate (R02102, EC 3.1.3.5, 3.1.3.89). Catalysed by 5'/3'-nucleotidase: BLX90_06345; 5'-nucleotidase: BLX90_03535; 5'-nucleotidase / UDP-sugar diphosphatase: BLX90_16785.
- Deoxyuridine <=> Uracil. Deoxyuridine + Orthophosphate <=> Uracil + 2-Deoxy-D-ribose 1-phosphate (R02484, EC 2.4.2.4, 2.4.2.1). Catalysed by thymidine phosphorylase: BLX90_12265; purine-nucleoside phosphorylase: BLX90_12255.
- (R)-Lactaldehyde <=> Methylglyoxal. (R)-Lactaldehyde + NAD+ <=> Methylglyoxal + NADH + H+ (R02527, EC 1.1.1.79). Catalysed by glyoxylate/hydroxypyruvate reductase: BLX90_18945, BLX90_20110.
- (R)-S-Lactoylglutathione <=> Methylglyoxal. (R)-S-Lactoylglutathione <=> Glutathione + Methylglyoxal (R02530, EC 4.4.1.5). Catalysed by lactoylglutathione lyase: BLX90_06830, BLX90_09740.
- beta-D-Fructose 6-phosphate <=> alpha-D-Glucose 6-phosphate. alpha-D-Glucose 6-phosphate <=> beta-D-Fructose 6-phosphate (R02740, EC 5.3.1.9). Catalysed by glucose-6-phosphate isomerase: BLX90_00400.
- 2-Deoxy-D-ribose 1-phosphate <=> 2-Deoxy-D-ribose 5-phosphate (R02749, EC 5.4.2.7). Catalysed by phosphopentomutase: BLX90_12285.
- 2-Deoxy-D-ribose 5-phosphate <=> D-Glyceraldehyde 3-phosphate. 2-Deoxy-D-ribose 5-phosphate <=> D-Glyceraldehyde 3-phosphate + Acetaldehyde (R01066, EC 4.1.2.4). Catalysed by deoxyribose-phosphate aldolase: BLX90_12260.
- 2-Deoxy-D-ribose 5-phosphate <=> Deoxyribose. 2-Deoxy-D-ribose 5-phosphate + ADP <=> Deoxyribose + ATP (R02750, EC 2.7.1.15). Catalysed by ribokinase: BLX90_00200.
- 3-Oxoacyl-[acyl-carrier protein] <=> (3R)-3-Hydroxyacyl-[acyl-carrier protein]. (3R)-3-Hydroxyacyl-[acyl-carrier protein] + NADP+ <=> 3-Oxoacyl-[acyl-carrier protein] + NADPH + H+ (R02767, EC 1.1.1.100). Catalysed by 3-oxoacyl-[acyl-carrier protein] reductase: BLX90_03245, BLX90_03740, BLX90_17260, BLX90_17760, BLX90_22885, BLX90_22905.
- (3R)-3-Hydroxyacyl-[acyl-carrier protein] <=> trans-2,3-Dehydroacyl-[acyl-carrier protein]. (3R)-3-Hydroxyacyl-[acyl-carrier protein] <=> trans-2,3-Dehydroacyl-[acyl-carrier protein] + H2O (R10208, EC 4.2.1.59). Catalysed by 3-hydroxyacyl-[acyl-carrier protein] dehydratase / trans-2-decenoyl-[acyl-carrier protein] isomerase: BLX90_12350; 3-hydroxyacyl-[acyl-carrier-protein] dehydratase: BLX90_05070, BLX90_05875.
- UDP-N-acetylmuramoyl-L-alanine <=> UDP-N-acetylmuramoyl-L-alanyl-D-glutamate. ATP + UDP-N-acetylmuramoyl-L-alanine + D-Glutamate <=> ADP + Orthophosphate + UDP-N-acetylmuramoyl-L-alanyl-D-glutamate (R02783, EC 6.3.2.9). Catalysed by UDP-N-acetylmuramoylalanine--D-glutamate ligase: murD (BLX90_08080).
- UDP-N-acetylmuramoyl-L-alanyl-gamma-D-glutamyl-L-lysine <=> UDPMurNAc(oyl-L-Ala-D-gamma-Glu-L-Lys-D-Ala-D-Ala). ATP + UDP-N-acetylmuramoyl-L-alanyl-gamma-D-glutamyl-L-lysine + D-Alanyl-D-alanine <=> ADP + Orthophosphate + UDPMurNAc(oyl-L-Ala-D-gamma-Glu-L-Lys-D-Ala-D-Ala) (R04573, EC 6.3.2.10). Catalysed by UDP-N-acetylmuramoyl-tripeptide--D-alanyl-D-alanine ligase: BLX90_08090.
- UDPMurNAc(oyl-L-Ala-D-gamma-Glu-L-Lys-D-Ala-D-Ala) <=> MurAc(oyl-L-Ala-D-gamma-Glu-L-Lys-D-Ala-D-Ala)-diphospho-undecaprenol. UDPMurNAc(oyl-L-Ala-D-gamma-Glu-L-Lys-D-Ala-D-Ala) + di-trans,poly-cis-Undecaprenyl phosphate <=> UMP + MurAc(oyl-L-Ala-D-gamma-Glu-L-Lys-D-Ala-D-Ala)-diphospho-undecaprenol (R05629, EC 2.7.8.13). Catalysed by phospho-N-acetylmuramoyl-pentapeptide-transferase: BLX90_08085.
- MurAc(oyl-L-Ala-D-gamma-Glu-L-Lys-D-Ala-D-Ala)-diphospho-undecaprenol <=> Undecaprenyl-diphospho-N-acetylmuramoyl-(N-acetylglucosamine)-L-alanyl-gamma-D-glutamyl-L-lysyl-D-alanyl-D-alanine. MurAc(oyl-L-Ala-D-gamma-Glu-L-Lys-D-Ala-D-Ala)-diphospho-undecaprenol + UDP-N-acetyl-alpha-D-glucosamine <=> Undecaprenyl-diphospho-N-acetylmuramoyl-(N-acetylglucosamine)-L-alanyl-gamma-D-glutamyl-L-lysyl-D-alanyl-D-alanine + UDP (R05662, EC 2.4.1.227). Catalysed by UDP-N-acetylglucosamine--N-acetylmuramyl-(pentapeptide) pyrophosphoryl-undecaprenol N-acetylglucosamine transferase: BLX90_08070.
- XTP <=> Xanthosine 5'-phosphate. XTP + H2O <=> Xanthosine 5'-phosphate + Diphosphate (R02720, EC 3.6.1.66). Catalysed by XTP/dITP diphosphohydrolase: BLX90_00015.
- Pantetheine <=> Pantetheine 4'-phosphate. ATP + Pantetheine <=> ADP + Pantetheine 4'-phosphate (R02971, EC 2.7.1.33). Catalysed by type I pantothenate kinase: BLX90_11820.
- UDP-N-acetylmuramoyl-L-alanine <=> UDP-N-acetylmuramate. ATP + UDP-N-acetylmuramate + L-Alanine <=> ADP + Orthophosphate + UDP-N-acetylmuramoyl-L-alanine (R03193, EC 6.3.2.8). Catalysed by UDP-N-acetylmuramate--alanine ligase: BLX90_08065.
- 4-Trimethylammoniobutanal <=> 4-Trimethylammoniobutanoate. 4-Trimethylammoniobutanal + NAD+ + H2O <=> 4-Trimethylammoniobutanoate + NADH + H+ (R03283, EC 1.2.1.3). Catalysed by aldehyde dehydrogenase (NAD+): BLX90_20100, BLX90_22385.
- 2-Carboxy-2,5-dihydro-5-oxofuran-2-acetate <=> 3-Carboxy-cis,cis-muconate (R03307, EC 5.5.1.2). Catalysed by 3-carboxy-cis,cis-muconate cycloisomerase: BLX90_14325.
- 3-Carboxy-cis,cis-muconate <=> 3,4-Dihydroxybenzoate. 3,4-Dihydroxybenzoate + Oxygen <=> 3-Carboxy-cis,cis-muconate (R01631, EC 1.13.11.3). Catalysed by protocatechuate 3,4-dioxygenase, alpha subunit: BLX90_14320; protocatechuate 3,4-dioxygenase, beta subunit: BLX90_14315.
- 2-Carboxy-2,5-dihydro-5-oxofuran-2-acetate <=> 2-Oxo-2,3-dihydrofuran-5-acetate. 2-Carboxy-2,5-dihydro-5-oxofuran-2-acetate <=> 2-Oxo-2,3-dihydrofuran-5-acetate + CO2 (R03470, EC 4.1.1.44). Catalysed by 4-carboxymuconolactone decarboxylase: BLX90_02580, BLX90_14310.
- 2',3'-Cyclic AMP <=> 3'-AMP. 2',3'-Cyclic AMP + H2O <=> 3'-AMP (R03537, EC 3.1.4.16). Catalysed by 2',3'-cyclic-nucleotide 2'-phosphodiesterase / 3'-nucleotidase: cpdB (BLX90_04255); 2',3'-cyclic-nucleotide 2'-phosphodiesterase: BLX90_16580.
- 3'-AMP <=> Adenosine. 3'-AMP + H2O <=> Adenosine + Orthophosphate (R01562, EC 3.1.3.6). Catalysed by 2',3'-cyclic-nucleotide 2'-phosphodiesterase / 3'-nucleotidase: cpdB; 5'/3'-nucleotidase: BLX90_06345.
- 2',3'-Cyclic UMP <=> 3'-UMP. 2',3'-Cyclic UMP + H2O <=> 3'-UMP (R03538, EC 3.1.4.16). Catalysed by 2',3'-cyclic-nucleotide 2'-phosphodiesterase / 3'-nucleotidase: cpdB; 2',3'-cyclic-nucleotide 2'-phosphodiesterase: BLX90_16580.
- 3'-UMP <=> Uridine. 3'-UMP + H2O <=> Uridine + Orthophosphate (R01877, EC 3.1.3.6). Catalysed by 2',3'-cyclic-nucleotide 2'-phosphodiesterase / 3'-nucleotidase: cpdB; 5'/3'-nucleotidase: BLX90_06345.
- Carbamate <=> Carbamoyl phosphate. ATP + Carbamate <=> ADP + Carbamoyl phosphate (R01395, EC 6.3.5.5). Catalysed by carbamoyl-phosphate synthase large subunit: BLX90_08440; carbamoyl-phosphate synthase small subunit: BLX90_08405.
- L-Selenocysteine <=> L-Alanine + Hydrogen selenide. L-Selenocysteine + Reduced acceptor <=> Hydrogen selenide + L-Alanine + Acceptor (R03599, EC 4.4.1.16). Catalysed by cysteine desulfurase / selenocysteine lyase: BLX90_06925.
- 2-Dehydro-3-deoxy-L-fuconate <=> L-Fuconate. L-Fuconate <=> 2-Dehydro-3-deoxy-L-fuconate + H2O (R03688, EC 4.2.1.68). Catalysed by L-fuconate dehydratase: BLX90_11520.
- Phylloquinone <=> Phylloquinol. Phylloquinone + NADH + H+ <=> Phylloquinol + NAD+ (R03816, EC 1.6.5.2). Catalysed by NAD(P)H dehydrogenase (quinone): BLX90_06455.
- Glutaminyl-tRNA <=> L-Glutamyl-tRNA(Gln). Glutaminyl-tRNA + L-Glutamate + Orthophosphate + ADP <=> L-Glutamyl-tRNA(Gln) + L-Glutamine + ATP + H2O (R03905, EC 6.3.5.7). Catalysed by aspartyl-tRNA(Asn)/glutamyl-tRNA(Gln) amidotransferase subunit A: gatA (BLX90_04755), BLX90_14790, BLX90_21030; aspartyl-tRNA(Asn)/glutamyl-tRNA(Gln) amidotransferase subunit B: gatB (BLX90_04780); aspartyl-tRNA(Asn)/glutamyl-tRNA(Gln) amidotransferase subunit C: BLX90_04750.
- 2',3'-Cyclic CMP <=> 3'-CMP. 2',3'-Cyclic CMP + H2O <=> 3'-CMP (R03929, EC 3.1.4.16). Catalysed by 2',3'-cyclic-nucleotide 2'-phosphodiesterase / 3'-nucleotidase: cpdB; 2',3'-cyclic-nucleotide 2'-phosphodiesterase: BLX90_16580.
- 3'-CMP <=> Cytidine. 3'-CMP + H2O <=> Cytidine + Orthophosphate (R02370, EC 3.1.3.6). Catalysed by 2',3'-cyclic-nucleotide 2'-phosphodiesterase / 3'-nucleotidase: cpdB; 5'/3'-nucleotidase: BLX90_06345.
- 3-Hydroxyisovaleryl-CoA <=> 3-Methylcrotonyl-CoA. 3-Hydroxyisovaleryl-CoA <=> 3-Methylcrotonyl-CoA + H2O (R04137, EC 4.2.1.17). Catalysed by enoyl-CoA hydratase: BLX90_13150; 3-hydroxyacyl-CoA dehydrogenase / enoyl-CoA hydratase / 3-hydroxybutyryl-CoA epimerase: BLX90_00760.
- Globoside <=> alpha-D-Galactosyl-(1->4)-beta-D-galactosyl-(1->4)-beta-D-glucosyl-(1<->1)-ceramide. alpha-D-Galactosyl-(1->4)-beta-D-galactosyl-(1->4)-beta-D-glucosyl-(1<->1)-ceramide + N-Acetyl-D-galactosamine <=> Globoside + H2O (R04184, EC 3.2.1.52). Catalysed by hexosaminidase: BLX90_10470.
- alpha-D-Galactosyl-(1->4)-beta-D-galactosyl-(1->4)-beta-D-glucosyl-(1<->1)-ceramide <=> Lactosylceramide. alpha-D-Galactosyl-(1->4)-beta-D-galactosyl-(1->4)-beta-D-glucosyl-(1<->1)-ceramide + H2O <=> D-Galactose + Lactosylceramide (R03618, EC 3.2.1.22). Catalysed by alpha-galactosidase: BLX90_21705, BLX90_21730.
- (2S,3S)-3-Hydroxy-2-methylbutanoyl-CoA <=> 2-Methylacetoacetyl-CoA. (2S,3S)-3-Hydroxy-2-methylbutanoyl-CoA + NAD+ <=> 2-Methylacetoacetyl-CoA + NADH + H+ (R04203, EC 1.1.1.35). Catalysed by 3-hydroxyacyl-CoA dehydrogenase / enoyl-CoA hydratase / 3-hydroxybutyryl-CoA epimerase: BLX90_00760.
- (2S,3S)-3-Hydroxy-2-methylbutanoyl-CoA <=> 2-Methylbut-2-enoyl-CoA. (2S,3S)-3-Hydroxy-2-methylbutanoyl-CoA <=> 2-Methylbut-2-enoyl-CoA + H2O (R04204, EC 4.2.1.17). Catalysed by enoyl-CoA hydratase: BLX90_13150; 3-hydroxyacyl-CoA dehydrogenase / enoyl-CoA hydratase / 3-hydroxybutyryl-CoA epimerase: BLX90_00760.
- 2-Methylbut-2-enoyl-CoA <=> (S)-2-Methylbutanoyl-CoA. (S)-2-Methylbutanoyl-CoA + Acceptor <=> 2-Methylbut-2-enoyl-CoA + Reduced acceptor (R03172, EC 1.3.8.1, 1.3.8.7). Catalysed by butyryl-CoA dehydrogenase: BLX90_15665; acyl-CoA dehydrogenase: BLX90_10350.
- trans-3-Hydroxy-L-proline <=> 1-Pyrroline-2-carboxylate. trans-3-Hydroxy-L-proline <=> 1-Pyrroline-2-carboxylate + H2O (R04374, EC 4.2.1.77). Catalysed by trans-L-3-hydroxyproline dehydratase: BLX90_21815.
- N-Acetyl-D-galactosaminyl-(N-acetylneuraminyl)-D-galactosyl-D-glucosylceramide <=> GM3. N-Acetyl-D-galactosaminyl-(N-acetylneuraminyl)-D-galactosyl-D-glucosylceramide + H2O <=> GM3 + N-Acetyl-D-galactosamine (R04586, EC 3.2.1.52). Catalysed by hexosaminidase: BLX90_10470.
- Phenylpropanoate <=> cis-3-(Carboxy-ethyl)-3,5-cyclo-hexadiene-1,2-diol. Phenylpropanoate + Oxygen + NADH + H+ <=> cis-3-(Carboxy-ethyl)-3,5-cyclo-hexadiene-1,2-diol + NAD+ (R06782, EC 1.14.12.19). Catalysed by 3-phenylpropionate/trans-cinnamate dioxygenase ferredoxin reductase component: BLX90_03350.
- 5-Hydroxyindoleacetaldehyde <=> 5-Hydroxyindoleacetate. 5-Hydroxyindoleacetaldehyde + NAD+ + H2O <=> 5-Hydroxyindoleacetate + H+ + NADH (R04903, EC 1.2.1.3). Catalysed by aldehyde dehydrogenase (NAD+): BLX90_20100, BLX90_22385.
- L-Selenocystathionine <=> Selenohomocysteine. L-Selenocystathionine + H2O <=> Selenohomocysteine + Ammonia + Pyruvate (R04941, EC 4.4.1.13). Catalysed by cysteine-S-conjugate beta-lyase: BLX90_05785.
- Selenohomocysteine <=> L-Selenomethionine. Selenohomocysteine + 5-Methyltetrahydropteroyltri-L-glutamate <=> L-Selenomethionine + Tetrahydropteroyltri-L-glutamate (R09365, EC 2.1.1.13). Catalysed by 5-methyltetrahydrofolate--homocysteine methyltransferase: BLX90_08325.
- L-Selenomethionine <=> Methaneselenol. L-Selenomethionine + H2O <=> Methaneselenol + Ammonia + 2-Oxobutanoate (R04770, EC 4.4.1.11). Catalysed by methionine-gamma-lyase: BLX90_17000.
- L-Selenomethionine <=> Selenomethionyl-tRNA(Met). ATP + L-Selenomethionine + tRNA(Met) <=> AMP + Diphosphate + Selenomethionyl-tRNA(Met) (R04773, EC 6.1.1.10). Catalysed by methionyl-tRNA synthetase: BLX90_05435.
- GA2 <=> Lactosylceramide. GA2 + H2O <=> Lactosylceramide + N-Acetyl-D-galactosamine (R03492, EC 3.2.1.52). Catalysed by hexosaminidase: BLX90_10470.
- 2',3'-Cyclic GMP <=> Guanosine 3'-phosphate. 2',3'-Cyclic GMP + H2O <=> Guanosine 3'-phosphate (R05135, EC 3.1.4.16). Catalysed by 2',3'-cyclic-nucleotide 2'-phosphodiesterase / 3'-nucleotidase: cpdB; 2',3'-cyclic-nucleotide 2'-phosphodiesterase: BLX90_16580.
- Guanosine 3'-phosphate <=> Guanosine. Guanosine 3'-phosphate + H2O <=> Guanosine + Orthophosphate (R02148, EC 3.1.3.6). Catalysed by 2',3'-cyclic-nucleotide 2'-phosphodiesterase / 3'-nucleotidase: cpdB; 5'/3'-nucleotidase: BLX90_06345.
- trans-3-Chloroacrylic acid <=> trans-3-Chloroallyl aldehyde. trans-3-Chloroallyl aldehyde + H2O <=> trans-3-Chloroacrylic acid + 2 H+ (R05237, EC 1.2.1.3). Catalysed by aldehyde dehydrogenase (NAD+): BLX90_20100, BLX90_22385.
- trans-3-Chloroallyl aldehyde <=> trans-3-Chloro-2-propene-1-ol. trans-3-Chloro-2-propene-1-ol + NAD+ <=> trans-3-Chloroallyl aldehyde + NADH + H+ (R05233, EC 1.1.1.1). Catalysed by alcohol dehydrogenase: BLX90_08310; S-(hydroxymethyl)glutathione dehydrogenase / alcohol dehydrogenase: BLX90_06205; alcohol dehydrogenase, propanol-preferring: BLX90_01400.
- cis-3-Chloroacrylic acid <=> cis-3-Chloroallyl aldehyde. cis-3-Chloroallyl aldehyde + H2O <=> cis-3-Chloroacrylic acid + 2 H+ (R05238, EC 1.2.1.3). Catalysed by aldehyde dehydrogenase (NAD+): BLX90_20100, BLX90_22385.
- cis-3-Chloroallyl aldehyde <=> cis-3-Chloro-2-propene-1-ol. cis-3-Chloro-2-propene-1-ol + NAD+ <=> cis-3-Chloroallyl aldehyde + NADH + H+ (R05234, EC 1.1.1.1). Catalysed by alcohol dehydrogenase: BLX90_08310; S-(hydroxymethyl)glutathione dehydrogenase / alcohol dehydrogenase: BLX90_06205; alcohol dehydrogenase, propanol-preferring: BLX90_01400.
- Chloroacetic acid <=> Chloroacetaldehyde. Chloroacetaldehyde + NAD+ + H2O <=> Chloroacetic acid + NADH + H+ (R05286, EC 1.2.1.3). Catalysed by aldehyde dehydrogenase (NAD+): BLX90_20100, BLX90_22385.
- Chloroacetic acid <=> Glycolate. Chloroacetic acid + H2O <=> Glycolate + Hydrochloric acid (R05287, EC 3.8.1.2, 3.8.1.3). Catalysed by 2-haloacid dehalogenase: BLX90_15330; haloacetate dehalogenase: BLX90_17460.
- cis-2-Chloro-4-carboxymethylenebut-2-en-1,4-olide <=> 2-Chloromaleylacetate. cis-2-Chloro-4-carboxymethylenebut-2-en-1,4-olide + H2O <=> 2-Chloromaleylacetate (R05511, EC 3.1.1.45). Catalysed by carboxymethylenebutenolidase: BLX90_01405.
- 4-Chlorocatechol <=> 5-Chloro-2-hydroxymuconic semialdehyde. 4-Chlorocatechol + Oxygen <=> 5-Chloro-2-hydroxymuconic semialdehyde (R05406, EC 1.13.11.2). Catalysed by catechol 2,3-dioxygenase: BLX90_02295, BLX90_02800.
- D-Galactarate <=> 5-Dehydro-4-deoxy-D-glucarate. D-Galactarate <=> 5-Dehydro-4-deoxy-D-glucarate + H2O (R05608, EC 4.2.1.42). Catalysed by L-talarate/galactarate dehydratase: BLX90_23180.
- Cobalt-precorrin 3 <=> Cobalt-precorrin 4. Cobalt-precorrin 3 + S-Adenosyl-L-methionine <=> Cobalt-precorrin 4 + S-Adenosyl-L-homocysteine (R05809, EC 2.1.1.131). Catalysed by precorrin-3B C17-methyltransferase / cobalt-factor III methyltransferase: BLX90_11465.
- L-Allothreonine <=> Glycine. L-Allothreonine <=> Glycine + Acetaldehyde (R06171, EC 4.1.2.48). Catalysed by threonine aldolase: BLX90_16855.
- (R,R)-Tartaric acid <=> 2-Hydroxy-3-oxosuccinate. (R,R)-Tartaric acid + NAD+ <=> 2-Hydroxy-3-oxosuccinate + NADH + H+ (R06180, EC 1.1.1.93). Catalysed by tartrate dehydrogenase/decarboxylase / D-malate dehydrogenase: BLX90_20095.
- 4-Fluoromuconolactone <=> 2-Maleylacetate. 4-Fluoromuconolactone + H2O <=> 2-Maleylacetate + Hydrofluoric acid (R08121, EC 3.1.1.45). Catalysed by carboxymethylenebutenolidase: BLX90_01405.
- 1D-chiro-Inositol <=> 1-Keto-D-chiro-inositol. 1D-chiro-Inositol + NAD+ <=> 1-Keto-D-chiro-inositol + NADH + H+ (R09951, EC 1.1.1.369). Catalysed by myo-inositol 2-dehydrogenase / D-chiro-inositol 1-dehydrogenase: BLX90_14245, BLX90_18770, BLX90_23295.
- 1-Keto-D-chiro-inositol <=> 2,4,6/3,5-Pentahydroxycyclohexanone (R09952, EC 5.3.99.11). Catalysed by 2-keto-myo-inositol isomerase: BLX90_14240.
- Linamarin <=> Acetone cyanohydrin. Linamarin + H2O <=> Acetone cyanohydrin + beta-D-Glucose (R10040, EC 3.2.1.21). Catalysed by beta-glucosidase: BLX90_14580.
- 2-Dehydro-3-deoxy-L-fuconate <=> 2,4-Diketo-3-deoxy-L-fuconate. 2-Dehydro-3-deoxy-L-fuconate + NAD+ <=> 2,4-Diketo-3-deoxy-L-fuconate + NADH + H+ (R10690, EC 1.1.1.434). Catalysed by 2-dehydro-3-deoxy-L-fuconate 4-dehydrogenase: BLX90_14670.
- (S)-2-Aminobutanoate <=> 2-Oxobutanoate. (S)-2-Aminobutanoate + 2-Oxoglutarate <=> 2-Oxobutanoate + L-Glutamate (R10991, EC 2.6.1.42). Catalysed by branched-chain amino acid aminotransferase: BLX90_02645.
- (S)-2-Aminobutanoate <=> gamma-L-Glutamyl-L-2-aminobutyrate. ATP + L-Glutamate + (S)-2-Aminobutanoate <=> ADP + Orthophosphate + gamma-L-Glutamyl-L-2-aminobutyrate (R10993, EC 6.3.2.2). Catalysed by glutamate---cysteine ligase: BLX90_01550.
- gamma-L-Glutamyl-L-2-aminobutyrate <=> Ophthalmate. ATP + gamma-L-Glutamyl-L-2-aminobutyrate + Glycine <=> ADP + Orthophosphate + Ophthalmate (R10994, EC 6.3.2.3). Catalysed by glutathione synthase: BLX90_13090.
- Oxamate <=> Oxalate. Oxamate + H2O <=> Oxalate + Ammonia (R11617, EC 3.5.1.126). Catalysed by oxamate amidohydrolase: BLX90_19750.
- H. pylori KDO2-lipid IVA <=> Stearoyl-KDO2-lipid IVA. Octadecanoyl-[acyl-carrier protein] + H. pylori KDO2-lipid IVA <=> Stearoyl-KDO2-lipid IVA + Acyl-carrier protein (R12193, EC 2.3.1.-). Catalysed by Kdo2-lipid IVA lauroyltransferase/acyltransferase: BLX90_05855.
- Acyl-[acyl-carrier protein] <=> Acyl phosphate. Acyl-[acyl-carrier protein] + Orthophosphate <=> Acyl phosphate + Acyl-carrier protein (R12240, EC 2.3.1.274). Catalysed by phosphate acyltransferase: BLX90_04150.
- Daidzin <=> Daidzein. Daidzin + H2O <=> Daidzein + beta-D-Glucose (R13051, EC 3.2.1.21). Catalysed by beta-glucosidase: BLX90_14580.
- Acyl-[acyl-carrier protein] + Malonyl-[acyl-carrier protein] <=> 3-Oxoacyl-[acyl-carrier protein] + CO2 + Acyl-carrier protein (R02768, EC 2.3.1.179, 2.3.1.41). Catalysed by 3-oxoacyl-[acyl-carrier-protein] synthase I: BLX90_12345; 3-oxoacyl-[acyl-carrier-protein] synthase II: BLX90_03750, BLX90_05865, BLX90_05870, BLX90_23325.

Other genes on the map:
- BLX90_05640: cytochrome-c oxidase, cbb3-type subunit I [K00404; EC 7.1.1.9]
- BLX90_08725: ubiquinol-cytochrome c reductase iron-sulfur subunit [K00411; EC 7.1.1.8]
- BLX90_19155: cyd operon protein YbgT [K00424; EC 7.1.1.7]
- BLX90_01875: F0F1 ATP synthase subunit B' [K02109]
- BLX90_10600: F0F1 ATP synthase subunit alpha [K02111; EC 7.1.2.2, 7.2.2.1]
- BLX90_10590: F0F1 ATP synthase subunit beta [K02112; EC 7.1.2.2, 7.2.2.1]
- BLX90_10595: F0F1 ATP synthase subunit gamma [K02115]
- BLX90_02120: cytochrome c oxidase subunit I [K02274; EC 7.1.1.9]
- BLX90_22125: cytochrome c oxidase subunit I [K02274; EC 7.1.1.9]
- BLX90_02115: cytochrome c oxidase subunit II [K02275; EC 7.1.1.9]
- BLX90_17310: cytochrome c oxidase subunit II [K02275; EC 7.1.1.9]
- BLX90_22120: cytochrome c oxidase subunit II [K02275; EC 7.1.1.9]
- BLX90_02135: cytochrome c oxidase subunit 3 [K02276; EC 7.1.1.9]
- BLX90_07720: fucose-binding protein [K02431; EC 5.1.3.29]
- BLX90_03605: cell division protein [K03587; EC 3.4.16.4]
- BLX90_08100: cell division protein [K03587; EC 3.4.16.4]
- BLX90_11075: monofunctional biosynthetic peptidoglycan transglycosylase [K03814; EC 2.4.99.28]
- BLX90_07750: FAD-dependent oxidoreductase [K03885; EC 1.6.5.9]
- BLX90_02945: penicillin-binding protein [K05366; EC 2.4.99.28, 3.4.16.4]
- BLX90_04865: penicillin-binding protein [K05366; EC 2.4.99.28, 3.4.16.4]
- BLX90_12130: penicillin-binding protein [K05366; EC 2.4.99.28, 3.4.16.4]
- BLX90_16395: penicillin-binding protein 1C [K05367; EC 2.4.99.28]
- BLX90_05420: D-alanyl-D-alanine carboxypeptidase [K07258; EC 3.4.16.4]
- BLX90_09140: peptidase M15 [K07258; EC 3.4.16.4]
- BLX90_18845: cytochrome C [K08738]
- BLX90_17305: cytochrome c oxidase subunit I [K15408; EC 7.1.1.9]
- BLX90_20795: alpha-glucosidase [K15922; EC 3.2.1.199]
- BLX90_20825: alkanesulfonate monooxygenase [K26058; EC 1.14.14.181]

Name of this pathway: Metabolic pathways - Rhizobium sp. Y9
KEGG pathway rhiy01100

Modules complete in this genome:
- Valine/isoleucine biosynthesis, pyruvate => valine / 2-oxobutanoate => isoleucine (M00019)
- Serine biosynthesis, glycerate-3P => serine (M00020)
- Cysteine biosynthesis, serine => cysteine (M00021)
- Shikimate pathway, phosphoenolpyruvate + erythrose-4P => chorismate (M00022)
- Tryptophan biosynthesis, chorismate => tryptophan (M00023)
- Histidine biosynthesis, PRPP => histidine (M00026)
- Ornithine biosynthesis, glutamate => ornithine (M00028)
- De novo purine biosynthesis, PRPP + glutamine => IMP (M00048)
- Adenine ribonucleotide biosynthesis, IMP => ADP,ATP (M00049)
- Guanine ribonucleotide biosynthesis, IMP => GDP,GTP (M00050)
- Pyrimidine ribonucleotide biosynthesis, UMP => UDP/UTP,CDP/CTP (M00052)
- Cytochrome c oxidase, cbb3-type (M00156)
- Polyamine biosynthesis, arginine => ornithine => putrescine (M00134)
- Deoxyribonucleotide biosynthesis, ADP/GDP/CDP/UDP => dATP/dGTP/dCTP/dUTP (M00053)
- beta-Oxidation, acyl-CoA synthesis (M00086)
- Cytochrome bd ubiquinol oxidase (M00153)
- Histidine degradation, histidine => N-formiminoglutamate => glutamate (M00045)
- NADH:quinone oxidoreductase, prokaryotes (M00144)
- Succinate dehydrogenase, prokaryotes (M00149)
- Citrate cycle, first carbon oxidation, oxaloacetate => 2-oxoglutarate (M00010)
- Citrate cycle, second carbon oxidation, 2-oxoglutarate => oxaloacetate (M00011)
- Glyoxylate cycle (M00012)
- Glycolysis, core module involving three-carbon compounds (M00002)
- Pentose phosphate pathway (Pentose phosphate cycle) (M00004)
- PRPP biosynthesis, ribose-5P => PRPP (M00005)
- Pentose phosphate pathway, oxidative phase, glucose-6P => ribulose-5P (M00006)
- NAD biosynthesis, aspartate => quinolinate => NAD (M00115)
- Glutathione biosynthesis, glutamate => glutathione (M00118)
- Pentose phosphate pathway, non-oxidative phase, fructose-6P => ribose-5P (M00007)
- Entner-Doudoroff pathway, glucose-6P => glyceraldehyde-3P + pyruvate (M00008)
- Proline biosynthesis, glutamate => proline (M00015)
- Lysine biosynthesis, succinyl-DAP pathway, aspartate => lysine (M00016)
- Threonine biosynthesis, aspartate => homoserine => threonine (M00018)
- Coenzyme A biosynthesis, pantothenate => CoA (M00120)
- Biotin biosynthesis, pimeloyl-ACP/CoA => biotin (M00123)
- Propanoyl-CoA metabolism, propanoyl-CoA => succinyl-CoA (M00741)
- Cytochrome bc1 complex respiratory unit (M00151)
- Cytochrome c oxidase, prokaryotes (M00155)
- UDP-Glc biosynthesis, Glc => UDP-Glc (M00549)
- Galactonate degradation, De Ley-Doudoroff pathway, galactonate => glycerate-3P (M00552)
- Betaine biosynthesis, choline => betaine (M00555)
- Glycine cleavage system (M00621)
- Assimilatory nitrate reduction, nitrate => ammonia (M00531)
- Trehalose biosynthesis, D-glucose-1P => trehalose (M00565)
- Isoleucine biosynthesis, threonine => 2-oxobutanoate => isoleucine (M00570)
- F-type ATPase, prokaryotes and chloroplasts (M00157)
- Leucine biosynthesis, 2-oxoisovalerate => 2-oxoisocaproate (M00432)
- Fatty acid biosynthesis, initiation (M00082)
- Fatty acid biosynthesis, elongation (M00083)
- Pyruvate oxidation, pyruvate => acetyl-CoA (M00307)
- Phosphatidylcholine (PC) biosynthesis, PE => PC (M00091)
- Phosphatidylethanolamine (PE) biosynthesis, PA => PS => PE (M00093)
- CAM (Crassulacean acid metabolism), light (M00169)
- Arginine biosynthesis, ornithine => arginine (M00844)
- Glycogen biosynthesis, glucose-1P => glycogen/starch (M00854)
- Lipoic acid biosynthesis, plants and bacteria, octanoyl-ACP => dihydrolipoyl-E2/H (M00881)
- Molybdenum cofactor biosynthesis, GTP => molybdenum cofactor (M00880)
- Pyrimidine deoxyribonucleotide biosynthesis, UDP => dTTP (M00938)
- Betaine degradation, bacteria, betaine => pyruvate (M00975)
- Proline degradation, proline => glutamate (M00970)
- Guanine ribonucleotide degradation, GMP => Urate (M00959)
- UDP-GlcNAc biosynthesis, prokaryotes, Fru-6P => UDP-GlcNAc (M00909)
- Adenine ribonucleotide degradation, AMP => Urate (M00958)
- Ectoine degradation, ectoine => aspartate (M00919)
- Thiamine salvage pathway, HMP/HET => TMP (M00899)
- UDP-MurNAc biosynthesis, Fru-6P => UDP-MurNAc (M00995)
- GDP-L-Fuc biosynthesis, GDP-Man => GDP-L-Fuc (M01016)
- PreQ1 biosynthesis, GTP => 7-Aminomethyl-7-deazaguanine (M00988)
- UDP-Xyl/L-Ara biosynthesis, UDP-Glc => UDP-Xyl => UDP-L-Ala (M00997)
- UDP-GlcA/GalA biosynthesis, UDP-Glc => UDP-GlcA => UDP-GalA (M00999)
- GDP-Man biosynthesis, Fru-6P => GDP-Man (M01000)
